di-trans,poly-cis-undecaprenyl phosphate biosynthesis in an organism or community that the file does not name
Subsystem of BT (cumbof/muODE), a genome-scale metabolic model of an organism or community that the file does not name. It holds 10 reactions and 2 genes.

- 7 Isopentenyldiphosphate + trans,trans,cis-Geranylgeranyl diphosphate -> 7 H+ + 7 PPi + Bactoprenyl diphosphate in the cytosol. (2E,6E)-farnesyl-diphosphate:isopentenyl-diphosphate cistransferase (adding 8 isopentenyl units) (EC 2.5.1.31), encoded by CP092641_1_1613.
- H2O + Bactoprenyl diphosphate -> 2 H+ + Phosphate + Undecaprenylphosphate in the cytosol. Undecaprenyl-diphosphate phosphohydrolase (EC 3.6.1.27), encoded by CP092641_1_1091.
- 8 Isopentenyldiphosphate + Farnesyldiphosphate -> 8 H+ + 8 PPi + Bactoprenyl diphosphate in the cytosol. Undecaprenyl diphosphate synthase (EC 2.5.1.31), encoded by CP092641_1_1613.
- H+ + Isopentenyldiphosphate + trans,trans,cis-Geranylgeranyl diphosphate -> PPi + ditrans,dicis-Pentaprenyl diphosphate in the cytosol. trans,trans,cis-geranylgeranyl-diphosphate:isopentenyl-diphosphate (EC 2.5.1.31), encoded by CP092641_1_1613.
- Isopentenyldiphosphate + ditrans,dicis-Pentaprenyl diphosphate -> H+ + PPi + ditrans,tricis-Hexaprenyl diphosphate in the cytosol. ditrans,dicis-pentaprenyl-diphosphate:isopentenyl-diphosphate (EC 2.5.1.31), encoded by CP092641_1_1613.
- Isopentenyldiphosphate + ditrans,tricis-Hexaprenyl diphosphate -> H+ + PPi + ditrans,tetracis-Heptaprenyl diphosphate in the cytosol. ditrans,tricis-hexaprenyl-diphosphate:isopentenyl-diphosphate (EC 2.5.1.31), encoded by CP092641_1_1613.
- Isopentenyldiphosphate + ditrans,tetracis-Heptaprenyl diphosphate -> H+ + PPi + ditrans,pentacis-Octaprenyl diphosphate in the cytosol. ditrans,tetracis-heptaprenyl-diphosphate:isopentenyl-diphosphate (EC 2.5.1.31), encoded by CP092641_1_1613.
- Isopentenyldiphosphate + ditrans,pentacis-Octaprenyl diphosphate -> H+ + PPi + ditrans,hexacis-Nonaprenyl diphosphate in the cytosol. ditrans,pentacis-octaprenyl-diphosphate:isopentenyl-diphosphate (EC 2.5.1.31), encoded by CP092641_1_1613.
- Isopentenyldiphosphate + ditrans,hexacis-Nonaprenyl diphosphate -> 3 H+ + PPi + all trans Decaprenyl diphosphate in the cytosol. ditrans,hexacis-nonaprenyl-diphosphate:isopentenyl-diphosphate (EC 2.5.1.31), encoded by CP092641_1_1613.
- Isopentenyldiphosphate + all trans Decaprenyl diphosphate -> H+ + PPi + Bactoprenyl diphosphate in the cytosol. Di-trans-poly-cis-decaprenylcistransferase (EC 2.5.1.31), encoded by CP092641_1_1613.

Genes: CP092641_1_1091, CP092641_1_1613